One subsystem of AGORA2 Staphylococcus aureus subsp aureus 112808A, a genome-scale metabolic model of Staphylococcus aureus subsp aureus 112808A, version 2.01: 22 reactions and 23 genes.

1. aconitase (half-reaction A, Citrate hydro-lyase), EC 4.2.1.3
   Citrate <=> cis-Aconitate + Water  (cytosol)
   Genes: M140OLGA_RS13115 and unknown gene

2. aconitase (half-reaction B, Isocitrate hydro-lyase), EC 4.2.1.3
   cis-Aconitate + Water <=> Isocitrate  (cytosol)
   Genes: unknown gene and M140OLGA_RS13115

3. isocitrate dehydrogenase NAD irreversible
   Isocitrate + Nicotinamide adenine dinucleotide => 2-Oxoglutarate + Carbon dioxide + Nicotinamide adenine dinucleotide - reduced  (cytosol)

4. 2-oxoglutarate synthase (rev), EC 1.2.7.3
   Carbon dioxide + Reduced ferredoxin + Succinyl-CoA <=> 2-Oxoglutarate + Coenzyme A + Oxidized ferredoxin + proton  (cytosol)
   Genes: M140OLGA_RS04460 or M140OLGA_RS04455

5. 2-oxoglutarate dehydrogenase, EC 1.2.4.2
   2-Oxoglutarate + proton + Thiamine diphosphate => 3-Carboxy-1-hydroxypropyl-ThPP + Carbon dioxide  (cytosol)
   Genes: 1137132.3.1680_11.peg or 1137132.3.1681_12.peg

6. 3-Carboxy-1-hydroxypropyl-ThPP:lipoamide, EC 1.2.4.2
   3-Carboxy-1-hydroxypropyl-ThPP + lipoamide <=> S-Succinyldihydrolipoamide + Thiamine diphosphate  (cytosol)
   Genes: 1137132.3.1680_11.peg or 1137132.3.1681_12.peg

7. Isocitrate Dehydrogenase (NADP), EC 1.1.1.42
   Isocitrate + Nicotinamide adenine dinucleotide phosphate => 2-Oxoglutarate + Carbon dioxide + Nicotinamide adenine dinucleotide phosphate - reduced  (cytosol)
   Genes: 1137132.3.947_7.peg

8. Oxaloacetate synthase, reversible, EC 2.3.3.1, 2.3.3.3, 4.1.3.7
   Citrate + Coenzyme A + proton <=> Acetyl-CoA + Water + Oxaloacetate  (cytosol)
   Genes: 1137132.3.948.peg

9. Malate Dehydrogenase, EC 1.1.1.299, 1.1.1.37
   L-malate + Nicotinamide adenine dinucleotide <=> proton + Nicotinamide adenine dinucleotide - reduced + Oxaloacetate  (cytosol)
   Genes: 1137132.3.734_38.peg or 1137132.3.782_38.peg

10. phosphoenolpyruvate carboxykinase, EC 4.1.1.49
   ATP + Oxaloacetate => ADP + Carbon dioxide + Phosphoenolpyruvate  (cytosol)
   Genes: 1137132.3.1751_20.peg

11. succinate dehyrdogenase, EC 1.3.99.1
   Flavin adenine dinucleotide reduced + Ubiquinone-8 <=> Flavin adenine dinucleotide oxidized + Ubiquinol-8  (cytosol)
   Genes: (M140OLGA_RS15390 and M140OLGA_RS15385) or M140OLGA_RS15380

12. fumarate reductase, EC 1.3.99.1
   Fumarate + Ubiquinol-8 => Ubiquinone-8 + Succinate  (cytosol)

13. succinate dehydrogenase, EC 1.3.5.2
   Flavin adenine dinucleotide oxidized + Succinate <=> Flavin adenine dinucleotide reduced + Fumarate  (cytosol)
   Genes: M140OLGA_RS15390 and M140OLGA_RS15380 and M140OLGA_RS15385

14. Fumarase, EC 4.2.1.2
   Fumarate + Water <=> L-malate  (cytosol)
   Genes: 1137132.3.2292_36.peg

15. (S)-Malate:FAD oxidoreductase, irreversible
   Flavin adenine dinucleotide oxidized + L-malate => Flavin adenine dinucleotide reduced + Oxaloacetate  (cytosol)
   Genes: M140OLGA_RS08025 or M140OLGA_RS11895

16. Malate dehydrogenase (ubiquinone 8 as acceptor), EC 1.1.5.4
   L-malate + Ubiquinone-8 => Oxaloacetate + Ubiquinol-8  (cytosol)
   Genes: 1137132.3.1535_40.peg

17. Malate dehydrogenase (menaquinone 8 as acceptor), EC 1.1.5.4
   L-malate + Menaquinone 8 => Menaquinol 8 + Oxaloacetate  (cytosol)
   Genes: 1137132.3.1535_40.peg

18. malic enzyme (NAD), EC 1.1.1.38
   L-malate + Nicotinamide adenine dinucleotide => Carbon dioxide + Nicotinamide adenine dinucleotide - reduced + Pyruvate  (cytosol)
   Genes: M140OLGA_RS11790

19. succinate dehydrogenase (irreversible), EC 1.3.5.2
   Ubiquinone-8 + Succinate => Fumarate + Ubiquinol-8  (cytosol)
   Genes: 1137132.3.2252_32.peg or 1137132.3.2253_27.peg or 1137132.3.2254_28.peg

20. succinate dehydrogenase (irreversible) (menaquinone8)
   Menaquinone 8 + Succinate => Fumarate + Menaquinol 8  (cytosol)
   Genes: 1137132.3.2252_32.peg or 1137132.3.2253_27.peg or 1137132.3.2254_28.peg

21. succinyl-CoA synthetase (ADP-forming), EC 6.2.1.5
   ATP + Coenzyme A + Succinate <=> ADP + hydrogenphosphate + Succinyl-CoA  (cytosol)
   Genes: 1137132.3.48_20.peg or 1137132.3.49_21.peg

22. succinyl-CoA:enzyme N6-(dihydrolipoyl)lysine S-succinyltransferase, irreversible
   dihydrolipoamide + Succinyl-CoA => S-Succinyldihydrolipoamide + Coenzyme A  (cytosol)
   Genes: 1137132.3.1680_11.peg or 1137132.3.1681_12.peg

Subsystem: Citric acid cycle